469616.30 (emmamglass/PATHGENN): Valine, leucine and isoleucine biosynthesis
Organism: Fusobacterium mortiferum ATCC 9817
13 reactions and 8 genes.
The model file names no subsystems; reactions are grouped by the subsystem or pathway that their identifiers have in BiGG, VMH, KEGG or MetaCyc, so a group may be only a fragment of its pathway.
Identifiers like fmo:C4N19_11195 are KEGG genes, often of other species, which seem to stand in for this genome's matching genes.

1. (R)-2-Methylmalate Hydro-Lyase, EC 4.2.1.35
   D-Citramalate ⇌ H2O + Citraconate  (cytosol)
   Genes: fmo:C4N19_11195 or fmo:C4N19_11200

2. 2-methylmaleate hydratase
   Citraconate + H2O ⇌ D-erythro-3-Methylmalate  (cytosol)
   Genes: fmo:C4N19_11195 or fmo:C4N19_11200

3. Isopropylmalate Isomerase, EC 4.2.1.33
   2-Isopropylmalate ⇌ 2-Isopropylmaleate + H2O  (cytosol)
   Genes: fmo:C4N19_11195 or fmo:C4N19_11200

4. Isopropylmalate Isomerase, EC 4.2.1.33
   3-Isopropylmalate ⇌ H2O + 2-Isopropylmaleate  (cytosol)
   Genes: fmo:C4N19_11195 or fmo:C4N19_11200

5. Dihydroxy-Acid Dehydratase, EC 4.2.1.9
   2,3-Dihydroxy-3-methylvalerate → H2O + 3MOP  (cytosol)
   Genes: fmo:C4N19_11235 or fmo:C4N19_05730

6. (R)-2,3-Dihydroxy-3-methylbutanoate:NADP+ oxidoreductase, EC 1.1.1.86
   NADP + 2,3-Dihydroxy-isovalerate ⇌ NADPH + H+ + 2-Oxo-3-hydroxyisovalerate  (cytosol)
   Genes: fmo:C4N19_11220

7. (S)-2-Acetolactate methylmutase, EC 1.1.1.86, 5.4.99.3
   (2S)-2-hydroxy-2-methyl-3-oxobutanoate ⇌ 2-Oxo-3-hydroxyisovalerate  (cytosol)
   Genes: fmo:C4N19_11220

8. (R)-2,3-Dihydroxy-3-methylpentanoate:NADP+ oxidoreductase, EC 1.1.1.86
   NADP + 2,3-Dihydroxy-3-methylvalerate ⇌ NADPH + H+ + (R)-3-Hydroxy-3-methyl-2-oxopentanoate  (cytosol)
   Genes: fmo:C4N19_11220

9. (S)-2-Aceto-2-hydroxybutanoate:NADP+ oxidoreductase (isomerizing), EC 1.1.1.86, 5.4.99.3
   2-Aceto-2-hydroxybutanoate ⇌ (R)-3-Hydroxy-3-methyl-2-oxopentanoate  (cytosol)
   Genes: fmo:C4N19_11220

10. Acetolactate Synthase, EC 2.2.1.6
   Pyruvate + H+ + 2-Oxobutyrate ⇌ CO2 + 2-Aceto-2-hydroxybutanoate  (cytosol)
   Genes: fmo:C4N19_11230 or fhw:RN87_01990 or rub:GBA63_11955

11. (S)-2-acetolactate pyruvate-lyase (carboxylating), EC 2.2.1.6, 4.1.3.18
   2 Pyruvate + H+ → CO2 + (2S)-2-hydroxy-2-methyl-3-oxobutanoate  (cytosol)
   Genes: fmo:C4N19_11230 or fhw:RN87_01990 or rub:GBA63_11955

12. (R)-2,3-Dihydroxy-3-methylbutanoate:NADP+ oxidoreductase (isomerizing), EC 1.1.1.86
   (2S)-2-hydroxy-2-methyl-3-oxobutanoate + NADPH + H+ ⇌ NADP + (2R)-2,3-dihydroxy-3-methylbutanoate  (cytosol)
   Genes: fmo:C4N19_11220

13. (R)-2,3-Dihydroxy-3-methylbutanoate hydro-lyase, EC 4.2.1.9
   (2R)-2,3-dihydroxy-3-methylbutanoate → H2O + 3-Methyl-2-oxobutanoate  (cytosol)
   Genes: fmo:C4N19_11235 or fmo:C4N19_05730